Pathway: Ascorbate and aldarate metabolism - Tolypothrix sp. PCC 7712
KEGG pathway toz00053
Organism: Tolypothrix sp. PCC 7712 (Prokaryotes > Bacteria > Cyanobacteriota > Tolypothrix)
Projected from a reference pathway through KEGG orthologs, so not all of it need apply to this organism.
Class: Metabolism > Carbohydrate metabolism

[Reactions]
* UDP-glucose => UDP-glucuronate. UDP-glucose + H2O + 2 NAD+ <=> UDP-glucuronate + 2 NADH + 2 H+ (R00286, EC 1.1.1.22). Catalysed by UDPglucose 6-dehydrogenase: HGR01_06825.
* myo-Inositol => D-Glucuronate. myo-Inositol + Oxygen <=> D-Glucuronate + H2O (R01184, EC 1.13.99.1). Catalysed by inositol oxygenase: HGR01_13875.
* D-Glucuronolactone <=> D-Glucarate. D-Glucuronolactone + NAD+ + 2 H2O <=> D-Glucarate + NADH + H+ (R02957, EC 1.2.1.3). Catalysed by aldehyde dehydrogenase (NAD+): HGR01_27170.
* 2,5-Dioxopentanoate <=> 2-Oxoglutarate. 2,5-Dioxopentanoate + NADP+ + H2O <=> 2-Oxoglutarate + NADPH + H+ (R00264, EC 1.2.1.3). Catalysed by aldehyde dehydrogenase (NAD+): HGR01_27170.
* 5-Dehydro-4-deoxy-D-glucarate <=> 2-Hydroxy-3-oxopropanoate + Pyruvate. 5-Dehydro-4-deoxy-D-glucarate <=> Pyruvate + 2-Hydroxy-3-oxopropanoate (R02754, EC 4.1.2.20). Catalysed by 2-dehydro-3-deoxyglucarate aldolase: HGR01_18050.
* 2-Hydroxy-3-oxopropanoate + Pyruvate <=> 2-Dehydro-3-deoxy-D-glucarate (R03277, EC 4.1.2.20). Catalysed by 2-dehydro-3-deoxyglucarate aldolase: HGR01_18050.
